One subsystem of 1310.8 (emmamglass/PATHGENN), a genome-scale metabolic model of Streptococcus sobrinus: 15 reactions and 24 genes.
The model file names no subsystems; reactions are grouped by the subsystem or pathway that their identifiers have in BiGG, VMH, KEGG or MetaCyc, so a group may be only a fragment of its pathway.
Identifiers like ssob:DK181_04195 are KEGG genes, often of other species, which seem to stand in for this genome's matching genes.

reaction | equation | compartment | EC | gene rule | PMID
maltose glucohydrolase | Maltose + H2O ⇌ 2 ALPHA-D-GLUCOSE | cytosol | 3.2.1.20 | ssob:DK181_04195 or pbu:L21SP3_01632 or lan:Lacal_0669 | -
R06088 | H2O + Sucrose ⇌ FRUCTOSE + ALPHA-D-GLUCOSE | cytosol | 3.2.1.20, 3.2.1.26, 3.2.1.48 | ssob:DK181_04195 or pbu:L21SP3_01632 or lan:Lacal_0669 or ssob:DK181_02135 | -
Isomaltose 6-alpha-D-glucanohydrolase | Brachiose + H2O ⇌ beta-D-Glucose + ALPHA-D-GLUCOSE | cytosol | 3.2.1.10 | cbe:Cbei_0735 | -
Cellobiose Glucohydrolase | CELB + H2O ⇌ 2 beta-D-Glucose | cytosol | 3.2.1.21 | xhy:FZ025_16700 or now:GBF35_11770 or noa:BKM31_32915 | -
Alpha,Alpha-Trehalose-6-Phosphate Phosphoglucohydrolase | H2O + Trehalose 6-phosphate ⇌ ALPHA-D-GLUCOSE + 6-O-phosphonato-alpha-D-glucopyranose | cytosol | 3.2.1.122 | ssob:DK181_09935 | -
Hexokinase | ATP + FRUCTOSE ⇌ ADP + H+ + 6-O-phosphonato-beta-D-fructofuranose | cytosol | 2.7.1.1, 2.7.1.4 | ssob:DK181_02145 | -
beta-D-Glucose 1-phosphate 1,6-phosphomutase | beta-D-Glucose 1-phosphate ⇌ beta-D-Glucose 6-phosphate | cytosol | 5.4.2.6 | ste:STER_0426 or stb:SGPB_0707 | -
Protein-N(pai)-phosphohistidine:sugar N(pai)-phosphotransferase | Maltose + Protein N-pros-phosphohistidine ⇌ maltose-6-phosphate + Protein histidine | cytosol | 2.7.1.69 | ssob:DK181_09485 | -
R06212 | Sucrose + Protein N-pros-phosphohistidine ⇌ 6-Phosphosucrose + Protein histidine | cytosol | 2.7.1.69 | ceu:A7L45_02215 or ssob:DK181_02140 | -
Beta-Fructofuranosidase | H2O + 6-Phosphosucrose ⇌ D-glucose-6-phosphate + D-Fructose | cytosol | 3.2.1.26 | ssob:DK181_02135 | -
Sucrose:Phosphate Alpha-D-Glucosyltransferase | Phosphate + Sucrose ⇌ D-Fructose + Glucose-1-phosphate | cytosol | 2.4.1.7 | ssob:DK181_06640 | -
Adenosine Diphosphate Glucose Pyrophosphorylase | Glucose-1-phosphate + ATP → ADPglucose + PPi | cytosol | 2.7.7.27 | ssob:DK181_06275 or ssob:DK181_06280 | -
1,4-alpha-D-Glucan:orthophosphate alpha-D-glucosyltransferase | Amylose + Glucose-1-phosphate ⇌ Starch + Phosphate | cytosol | 2.4.1.1 | stj:SALIVA_1484 or ssob:DK181_09510 or ssob:DK181_09505 or pfu:PF1108 or ssob:DK181_06290 | -
rxn11965 | TRHL + Protein N-pros-phosphohistidine ⇌ Trehalose 6-phosphate + Protein histidine | cytosol | 2.7.1.69 | ssob:DK181_09940 | -
D-Glucoside glucohydrolase | D-Glucoside + H2O ⇌ ROH + D-Glucose | cytosol | 3.2.1.21 | xhy:FZ025_16700 or now:GBF35_11770 or noa:BKM31_32915 | -

Subsystem: Starch and sucrose metabolism